Reactions with no subsystem in Nitrosomonas sp. (strain Is79A3) (part 5 of 5)
Subsystem of Path2Models BMID000000140629, a genome-scale metabolic model of Nitrosomonas sp. (strain Is79A3). It holds 632 reactions and 367 genes.

- H(+) + CoA + itaconate(2-) + GTP ⇌ itaconyl-CoA(5-) + GDP(2-) + phosphate in the intracellular. Itaconate:CoA ligase (GDP-forming) (EC 6.2.1.4), encoded by MetaCyc_GH7H_105_MONOMER or MetaCyc_GH7H_1710_MONOMER. KEGG R02405.
- (6R)-5,10-methylenetetrahydrofolate + H2O ⇌ formaldehyde + (6S)-5,6,7,8-tetrahydrofolate in the intracellular. R09093, no gene assigned. KEGG R09093.
- (6S)-5,6,7,8-tetrahydrofolate + N-formylmethionyl-tRNA(fMet) ⇌ 10-formyltetrahydrofolate(2-) + L-methionyl-tRNA(fMet) in the intracellular. MNXR62026_i (EC 2.1.2.9), encoded by MetaCyc_GH7H_454_MONOMER.
- pyruvate + an electron-transfer-related quinol ⇌ an electron-transfer-related quinone + (R)-lactate in the intracellular. MNXR49244_i (EC 1.1.5.-), no gene assigned.
- H(+) + ascorbate + L-dehydroascorbate ⇌ 2 Ascorbate radical in the intracellular. MNXR57496_i (EC 1.11.1.11), no gene assigned.
- 2 H2O + 2 Ascorbate radical ⇌ 2 H(+) + 2 ascorbate + hydrogen peroxide in the intracellular. MNXR56782_i (EC 1.11.1.11), no gene assigned.
- H(+) + 2 ascorbate + hydrogen peroxide ⇌ ascorbate + 2 H2O + L-dehydroascorbate in the intracellular. MNXR22154_i (EC 1.11.1.11), no gene assigned.
- H(+) + H2O + L-dehydroascorbate ⇌ dehydroascorbate (bicyclic form) in the intracellular. MNXR22392_i, no gene assigned.
- 3 H(+) + cyclic-2,3-O-oxalyl-L-threonate ⇌ dehydroascorbate (bicyclic form) in the intracellular. MNXR22397_i, no gene assigned.
- H(+) + 2,3-diketogulonate ⇌ dehydroascorbate (bicyclic form) in the intracellular. MNXR22391_i, no gene assigned.
- 3 H(+) + L-threonate + oxalate(2-) ⇌ hydrogen peroxide + dehydroascorbate (bicyclic form) in the intracellular. MNXR22393_i, no gene assigned.
- a primary alcohol + phosphate ⇌ phosphate monoester (0) + H2O in the intracellular. phosphate-monoester phosphohydrolase (EC 3.1.3.1, 3.1.3.2), encoded by MetaCyc_GH7H_3345_MONOMER. KEGG R00626.
- H2O + glycerol 1-phosphodiester ⇌ H(+) + sn-glycerol 3-phosphate(2-) + a primary alcohol in the intracellular. Glycerophosphodiester glycerophosphohydrolase (EC 3.1.4.46), encoded by MetaCyc_GH7H_3186_MONOMER. KEGG R00857.
- a primary alcohol + an oxidized azurin ⇌ aldehyde + a reduced azurin in the intracellular. alcohol:azurin oxidoreductase (EC 1.1.9.1), encoded by MetaCyc_GH7H_1832_MONOMER. KEGG R09480.
- 2 an oxidized cytochrome cL + a primary alcohol ⇌ 2 a reduced cytochrome cL + aldehyde in the intracellular. MNXR37386_i (EC 1.1.2.7), encoded by MetaCyc_GH7H_1832_MONOMER.
- a primary alcohol + 2 an oxidized cytochrome c550 ⇌ aldehyde + 2 a reduced cytochrome c550 in the intracellular. MNXR37387_i (EC 1.1.2.8), encoded by MetaCyc_GH7H_1832_MONOMER.
- sn-glycerol 1-phosphate(2-) + a diacylglycerol prolipoprotein ⇌ a prolipoprotein + sn-glycerol 3-phosphate(2-) in the intracellular. MNXR63856_i, encoded by MetaCyc_GH7H_2280_MONOMER.
- hexadecanedioyl-CoA: C37H60N7O19P3S + sn-glycerol 3-phosphate(2-) ⇌ CoA + 1-C16:0-DCA-2-LPA: C19H35O9P in the intracellular. RXN-13805, encoded by MetaCyc_GH7H_361_MONOMER.
- L-cysteine zwitterion + an L-cysteine desulfurase ⇌ L-alanine zwitterion + an [L-cysteine desulfurase]-S-sulfanyl-L-cysteine in the intracellular. MNXR24160_i (EC 2.8.1.7), no gene assigned.
- AMP + an L-cysteine desulfurase + a thiocarboxy-adenylated-[ThiS-Protein] ⇌ an [L-cysteine desulfurase]-S-sulfanyl-L-cysteine + a carboxy-adenylated-[ThiS sulfur-carrier protein] in the intracellular. MNXR22265_i, no gene assigned.
- a ThiI sulfur-carrier protein + AMP + a thiocarboxy-adenylated-[ThiS-Protein] ⇌ a [ThiI sulfur-carrier protein]-S-sulfanylcysteine + a carboxy-adenylated-[ThiS sulfur-carrier protein] in the intracellular. MNXR24016_i, no gene assigned.
- L-cysteine zwitterion + a [ThiI sulfur-carrier protein]-L-cysteine ⇌ a [ThiI sulfur-carrier protein]-S-sulfanylcysteine + L-alanine zwitterion in the intracellular. MNXR49832_i (EC 2.8.1.7), encoded by MetaCyc_GH7H_3553_MONOMER.
- (5-hydroxyindol-3-yl)acetaldehyde + L-cysteine zwitterion ⇌ 5-hydroxyindole thiazolidine carboxylate + H2O in the intracellular. MNXR21031_i, no gene assigned.
- H(+) + HSO(3)(-) ⇌ HSO(3)(-) in the intracellular. MNXR23192_i, no gene assigned.
- isocitrate(3-) ⇌ citrate in the intracellular. citrate hydroxymutase (EC 4.2.1.3), encoded by Nit79A3_1347. KEGG R01324.
- (2S)-2-isopropylmalate(2-) ⇌ (2R,3S)-3-isopropylmalate(2-) in the intracellular. 3-isopropylmalate dehydratase (EC 4.2.1.33), encoded by Nit79A3_2477 or Nit79A3_2476 or MetaCyc_GH7H_2510_MONOMER or MetaCyc_GH7H_2511_MONOMER or MetaCyc_GH7H_1366_MONOMER. KEGG R10170.
- ATP + cob(I)yrinate a,c-diamide ⇌ adenosylcob(III)yrinate a,c-diamide + triphosphate(4-) in the intracellular. MNXR62102_i (EC 2.5.1.17), encoded by MetaCyc_GH7H_2910_MONOMER.
- H2O + phosphatidylglycerophosphate (1-octadecenoyl(9Z), 2-palmitoyl) ⇌ phosphate + 1-18:1-2-16:0-phosphatidylglycerol in the intracellular. MNXR62919_i (EC 3.1.3.27), encoded by MetaCyc_GH7H_146_MONOMER.
- H2O + salicyl-6-hydroxy-2-cyclohexene-on-oyl ⇌ H(+) + salicyl alcohol + 6-hydroxy-2-cyclohexen-one-carboxylate in the intracellular. MNXR22021_i (EC 3.1.1.1), encoded by MetaCyc_GH7H_1947_MONOMER or MetaCyc_GH7H_2813_MONOMER or MetaCyc_GH7H_2906_MONOMER.
- H2O + benzyl-6-hydroxy-2-cyclohexene-on-oyl ⇌ H(+) + benzyl alcohol + 6-hydroxy-2-cyclohexen-one-carboxylate in the intracellular. MNXR22022_i (EC 3.1.1.1), encoded by MetaCyc_GH7H_1947_MONOMER or MetaCyc_GH7H_2813_MONOMER or MetaCyc_GH7H_2906_MONOMER.
- an insertion sequence element IS30 ⇌ an insertion sequence IS30 with integrated transposon in the intracellular. MNXR24206_i (EC 2.7.7.-), encoded by MetaCyc_GH7H_1598_MONOMER.
- H2O + adenosylcobalamin 5'-phosphate ⇌ adenosylcobalamin + phosphate in the intracellular. MNXR9339_i (EC 3.1.3.73), encoded by MetaCyc_GH7H_2914_MONOMER.
- GlcNAc-1,6-anhMurNAc-L-Ala-γ-D-Glu-DAP-D-Ala + H2O ⇌ N-acetyl-β-D-glucosamine(anhydrous)-N-acetylmuramate + L-alanyl-gamma-D-glutamyl-meso-diaminopimelate-D-alanine in the intracellular. MNXR24228_i (EC 3.5.1.28), encoded by MetaCyc_GH7H_1592_MONOMER.
- a peptidoglycan polymer ⇌ a peptidoglycan polymer with GlcNAc end + a peptidoglycan polymer with 1,6-anhydromuropeptide end in the intracellular. MNXR24217_i (EC 3.2.1.-), encoded by MetaCyc_GH7H_1173_MONOMER.
- beta-D-galactose ⇌ alpha-D-galactose in the intracellular. MNXR8754_i (EC 5.1.3.3, 5.1.3.-), encoded by MetaCyc_GH7H_1589_MONOMER.
- H(+) + alpha-D-galactose 1-phosphate(2-) + ADP ⇌ ATP + alpha-D-galactose in the intracellular. MNXR20373_i (EC 2.7.1.6), no gene assigned.
- H(+) + serine zwitterion + phosphate ⇌ H(+) + O-phosphonatooxyserine(2-) + H2O in the intracellular. MNXR56429_i (EC 3.1.3.3), encoded by MetaCyc_GH7H_2063_MONOMER.
- ATP + protein polypeptide chain ⇌ a phosphoprotein + ADP in the intracellular. ATP:protein phosphotransferase (EC 2.7.1.13, 2.7.11.1, 2.7.11.10, 2.7.11.11, 2.7.11.12, 2.7.11.13, 2.7.11.17, 2.7.11.21, 2.7.11.22, 2.7.11.24, 2.7.11.25, 2.7.11.30, 2.7.11.8, 2.7.11.9, 2.7.12.1, 2.7.12.2), encoded by MetaCyc_GH7H_920_MONOMER or MetaCyc_GH7H_1105_MONOMER or MetaCyc_GH7H_3560_MONOMER. KEGG R00162.
- H2O + chitin ⇌ chitodextrin in the intracellular. MNXR61689_i (EC 3.2.1.14), encoded by MetaCyc_GH7H_1092_MONOMER.
- H2O + chitodextrin ⇌ beta-D-GlcpNAc-(1->4)-beta-D-GlcpNAc-(1->4)-beta-D-GlcpNAc in the intracellular. MNXR62644_i (EC 3.2.1.14), encoded by MetaCyc_GH7H_1092_MONOMER.
- H2O + chitodextrin ⇌ N,N'-diacetylchitobiose in the intracellular. MNXR62643_i (EC 3.2.1.14), encoded by MetaCyc_GH7H_1092_MONOMER.
- H2O + chitin ⇌ N,N'-diacetylchitobiose in the intracellular. MNXR37580_i (EC 3.2.1.-), encoded by MetaCyc_GH7H_1092_MONOMER.
- peptidylproline (ω = 180) ⇌ peptidylproline (ω = 0) in the intracellular. MNXR49336_i (EC 5.2.1.8), encoded by MetaCyc_GH7H_584_MONOMER or MetaCyc_GH7H_663_MONOMER or MetaCyc_GH7H_1051_MONOMER or MetaCyc_GH7H_1094_MONOMER or MetaCyc_GH7H_2495_MONOMER or MetaCyc_GH7H_2496_MONOMER or MetaCyc_GH7H_3518_MONOMER or MetaCyc_GH7H_3539_MONOMER.
- ATP + double-stranded DNA ⇌ a negatively supercoiled DNA + ADP + phosphate in the intracellular. MNXR61838_i (EC 5.99.1.3), encoded by MetaCyc_GH7H_3_MONOMER or MetaCyc_GH7H_2865_MONOMER.
- a negatively supercoiled DNA ⇌ a relaxed DNA in the intracellular. MNXR20040_i (EC 5.99.1.2), encoded by MetaCyc_GH7H_449_MONOMER or MetaCyc_GH7H_1576_MONOMER.
- S-methyl-5-thio-D-ribulose 1-phosphate(2-) ⇌ 1-methylthio-xylulose 5-phosphate: C6H11O7PS in the intracellular. RXN-14006, no gene assigned.
- H2O + Asn-tRNA(Asn) ⇌ 2 H(+) + L-asparagine zwitterion + tRNA(Asn) in the intracellular. MNXR62606_i (EC 3.1.1.29), encoded by MetaCyc_GH7H_3493_MONOMER.
- H2O + N-substituted aminoacyl-tRNA ⇌ an N-substituted amino acid + polynucleotide in the intracellular. MNXR61873_i (EC 3.1.1.29), encoded by MetaCyc_GH7H_3493_MONOMER.
- Leu-tRNA(Leu) + protein polypeptide chain ⇌ L-leucyl-protein + polynucleotide in the intracellular. L-Leucyl-tRNA:protein leucyltransferase (EC 2.3.2.6), encoded by MetaCyc_GH7H_3464_MONOMER. KEGG R03813.
- a 3'-terminal unsaturated sugar + a 5'-phosphopolynucleotide ⇌ a DNA containing abasic site in the intracellular. MNXR20028_i (EC 4.2.99.18), encoded by MetaCyc_GH7H_643_MONOMER or MetaCyc_GH7H_3468_MONOMER.
- (6R)-5,10-methenyltetrahydrofolate + ADP + phosphate ⇌ (6S)-5-formyltetrahydrofolate(2-) + ATP in the intracellular. MNXR2316_i (EC 6.3.3.2), encoded by MetaCyc_GH7H_923_MONOMER.
- acetoacetate + butanoyl-CoA ⇌ butyrate + acetoacetyl-CoA in the intracellular. MNXR61623_i (EC 2.8.3.9), no gene assigned.
- protein polypeptide chain + Arg-tRNA(Arg) ⇌ tRNA(Arg) + a [protein]-L-arginine in the intracellular. MNXR61880_i (EC 2.3.2.8), encoded by MetaCyc_GH7H_3465_MONOMER.
- H2O + (4R)-limonene 1alpha,2alpha-epoxide ⇌ (1S,2S,4R)-limonene-1,2-diol in the intracellular. MNXR9823_i (EC 3.3.2.8), encoded by MetaCyc_GH7H_886_MONOMER.
- H(+) + (1S,4R)-1-hydroxylimonen-2-one + reduced DCPIP ⇌ (1S,2S,4R)-limonene-1,2-diol + 2,6-dichloroindophenol in the intracellular. MNXR23800_i, no gene assigned.
- H(+) + (1R,4S)-1-hydroxylimonen-2-one + reduced DCPIP ⇌ (1R,2R,4S)-limonene-1,2-diol + 2,6-dichloroindophenol in the intracellular. MNXR23801_i, no gene assigned.
- limonene 1,2-epoxide + H2O ⇌ limonene-1,2-diol in the intracellular. MNXR6608_i (EC 3.3.2.8), encoded by MetaCyc_GH7H_886_MONOMER.
- ethanol + phosphate ⇌ ethyl phosphate(2-) + H2O in the intracellular. MNXR23435_i (EC 3.1.3.1), encoded by MetaCyc_GH7H_3345_MONOMER.
- an AP(apurinic or apyrimidinic) site created by glycosylic bond cleavage ⇌ a damaged DNA (purine or pyrimidine) in the intracellular. MNXR24139_i (EC 3.2.2.23), encoded by MetaCyc_GH7H_2659_MONOMER.
- H(+) + a kanamycin-3-phosphate + ADP ⇌ kanamycins + ATP in the intracellular. MNXR20475_i (EC 2.7.1.95), encoded by MetaCyc_GH7H_959_MONOMER or MetaCyc_GH7H_1850_MONOMER.
- CoA + ATP + (3R)-3-isopropenyl-6-oxoheptanoate ⇌ (3R)-3-isopropenyl-6-oxoheptanoyl-CoA + ADP + phosphate in the intracellular. MNXR23796_i, no gene assigned.
- H2O + 1,6-anhydro-N-acetyl-beta-muramate + ATP ⇌ H(+) + N-acetyl-beta-muramate 6-phosphate + ADP in the intracellular. ATP:1,6-anhydro-N-acetylmuramate 6-phosphotransferase (EC 2.7.1.170), encoded by MetaCyc_GH7H_698_MONOMER. KEGG R09640.
- CoA + ATP + (3S)-3-isopropenyl-6-oxoheptanoate ⇌ (3S)-3-isopropenyl-6-oxoheptanoyl-CoA + ADP + phosphate in the intracellular. MNXR23805_i, no gene assigned.
- a protein with oxidized disulfide bonds ⇌ a protein with reduced sulfide groups in the intracellular. MNXR20312_i, encoded by MetaCyc_GH7H_2640_MONOMER.
- a DNA containing a apyrimidinic site ⇌ a damaged DNA pyrimidine in the intracellular. MNXR24138_i (EC 4.2.99.18), encoded by MetaCyc_GH7H_643_MONOMER.
- CMP + H2O ⇌ cytidine + phosphate in the intracellular. RXN-14026, encoded by MetaCyc_GH7H_637_MONOMER.
- beta-D-glucose 1-phosphate(2-) ⇌ alpha-D-glucose 1-phosphate(2-) in the intracellular. MNXR37313_i, no gene assigned.
- limit dextrin + alpha-D-glucose 1-phosphate(2-) ⇌ glycogen + phosphate in the intracellular. MNXR61973_i (EC 2.4.1.1), encoded by MetaCyc_GH7H_33_MONOMER or MetaCyc_GH7H_3048_MONOMER.
- H2O + glycogen ⇌ linear maltodextrin in the intracellular. MNXR63227_i (EC 3.2.1.68), no gene assigned.
- linear maltodextrin ⇌ a maltooligosyl-trehalose in the intracellular. MNXR61837_i (EC 5.4.99.15), no gene assigned.
- alpha,alpha-trehalose + linear maltodextrin ⇌ a maltooligosyl-trehalose in the intracellular. MNXR61690_i (EC 3.2.1.141), encoded by MetaCyc_GH7H_1324_MONOMER or MetaCyc_GH7H_2529_MONOMER.
- starch + H2O ⇌ D-glucopyranose + linear maltodextrin + beta-maltose in the intracellular. MNXR62565_i (EC 3.2.1.-), encoded by MetaCyc_GH7H_1324_MONOMER or MetaCyc_GH7H_2529_MONOMER.
- linear maltodextrin + phosphate ⇌ linear maltodextrin + alpha-D-glucose 1-phosphate(2-) in the intracellular. 1,4-alpha-D-Glucan:orthophosphate alpha-D-glucosyltransferase (EC 2.4.1.1), encoded by MetaCyc_GH7H_33_MONOMER or MetaCyc_GH7H_3048_MONOMER. KEGG R01821, R06050.
- a linear malto-oligosaccharide + phosphate ⇌ a linear malto-oligosaccharide + alpha-D-glucose 1-phosphate(2-) in the intracellular. MNXR37560_i (EC 2.4.1.1), encoded by MetaCyc_GH7H_33_MONOMER or MetaCyc_GH7H_3048_MONOMER.
- alpha-maltotriose + alpha-D-glucose 1-phosphate(2-) ⇌ alpha-maltotetraose + phosphate in the intracellular. MNXR39737_i (EC 2.4.1.1), encoded by MetaCyc_GH7H_33_MONOMER or MetaCyc_GH7H_3048_MONOMER.
- alpha-maltotetraose + alpha-D-glucose 1-phosphate(2-) ⇌ glycogen + phosphate in the intracellular. MNXR37145_i (EC 2.4.1.1), encoded by MetaCyc_GH7H_33_MONOMER or MetaCyc_GH7H_3048_MONOMER.
- alpha-D-glucose ⇌ glycogen in the intracellular. MNXR61970_i (EC 2.4.1.18), encoded by MetaCyc_GH7H_3074_MONOMER.
- glycogen ⇌ a glucosylated glycogenin in the intracellular. MNXR22897_i (EC 2.4.1.18), no gene assigned.
- a glucosylated glycogenin + UDP ⇌ a glucosylated glycogenin + UDP-D-glucose(2-) in the intracellular. MNXR63367_i (EC 2.4.1.11), encoded by MetaCyc_GH7H_3079_MONOMER.
- H2O + limit dextrin ⇌ alpha-maltotetraose + a debranched limit dextrin in the intracellular. MNXR63884_i (EC 3.2.1.33), no gene assigned.
- beta-D-glucose + a debranched limit dextrin ⇌ a limit dextrin with short branches + H2O in the intracellular. MNXR19762_i (EC 3.2.1.33), no gene assigned.
- limit dextrin ⇌ a limit dextrin with short branches in the intracellular. MNXR63669_i (EC 2.4.1.25), encoded by MetaCyc_GH7H_3077_MONOMER.
- alpha-D-glucose 1-phosphate(2-) ⇌ a debranched limit dextrin + phosphate in the intracellular. MNXR37839_i (EC 2.4.1.1), encoded by MetaCyc_GH7H_33_MONOMER or MetaCyc_GH7H_3048_MONOMER.
- beta-D-glucose + alpha-maltotetraose ⇌ alpha-maltotriose + beta-maltose in the intracellular. MNXR39730_i (EC 2.4.1.25), no gene assigned.
- starch + H2O ⇌ glucose + beta-maltose in the intracellular. MNXR61672_i (EC 3.2.1.1), encoded by MetaCyc_GH7H_1324_MONOMER or MetaCyc_GH7H_2529_MONOMER.
- H2O + alpha-maltotriose ⇌ beta-maltose + alpha-D-glucose in the intracellular. MNXR39720_i (EC 3.2.1.20), no gene assigned.
- H2O + alpha-D-glucose ⇌ alpha-maltohexaose + alpha-D-glucose in the intracellular. MNXR61734_i (EC 3.2.1.1, 3.2.1.98), encoded by MetaCyc_GH7H_1324_MONOMER or MetaCyc_GH7H_2529_MONOMER.
- H2O + alpha-D-glucose ⇌ alpha-maltopentaose + alpha-D-glucose in the intracellular. MNXR61869_i (EC 3.2.1.1), encoded by MetaCyc_GH7H_1324_MONOMER or MetaCyc_GH7H_2529_MONOMER.
- ADP + alpha-D-glucose ⇌ ADP-D-glucose + alpha-D-glucose in the intracellular. MNXR61972_i (EC 2.4.1.21), encoded by MetaCyc_GH7H_3079_MONOMER.
- alpha-D-glucose ⇌ starch in the intracellular. MNXR63373_i (EC 2.4.1.18), encoded by MetaCyc_GH7H_3074_MONOMER.
- starch + H2O ⇌ a large-branched glucan in the intracellular. MNXR22478_i (EC 3.2.1.1), encoded by MetaCyc_GH7H_1324_MONOMER or MetaCyc_GH7H_2529_MONOMER.
- phosphate + alpha-D-glucose ⇌ alpha-D-glucose 1-phosphate(2-) + alpha-D-glucose in the intracellular. MNXR63885_i (EC 2.4.1.1), encoded by MetaCyc_GH7H_33_MONOMER or MetaCyc_GH7H_3048_MONOMER.
- a long-linear glucan + phosphate ⇌ a long-linear glucan + alpha-D-glucose 1-phosphate(2-) in the intracellular. MNXR37629_i (EC 2.4.1.1), encoded by MetaCyc_GH7H_33_MONOMER or MetaCyc_GH7H_3048_MONOMER.
- H2O + a long-linear glucan ⇌ a short glucan in the intracellular. MNXR22480_i (EC 3.2.1.1), encoded by MetaCyc_GH7H_1324_MONOMER or MetaCyc_GH7H_2529_MONOMER.
- H2O + alpha-D-glucose 1-phosphate(2-) ⇌ D-glucopyranose + phosphate in the intracellular. D-Glucose-1-phosphate phosphohydrolase (EC 3.1.3.10), no gene assigned. KEGG R00304.
- a 3' half-tRNA molecule with a hydroxyl on its 5' end ⇌ a ligated tRNA in the intracellular. MNXR24190_i (EC 6.5.1.-), encoded by MetaCyc_GH7H_596_MONOMER.
- (S)-4,5-dihydroxypentane-2,3-dione ⇌ (2S,4S)-2-methyl-2,4-dihydroxydihydrofuran-3-one in the intracellular. MNXR20792_i, no gene assigned.
- H2O + (2S,4S)-2-methyl-2,4-dihydroxydihydrofuran-3-one ⇌ (2S,4S)-2-methyl-2,3,3,4-tetrahydroxytetrahydrofuran in the intracellular. MNXR20794_i, no gene assigned.
- H(+) + 3-isopropenyl-6-oxoheptanoate ⇌ 7-hydroxy-4-isopropenyl-7-methyloxepan-2-one in the intracellular. MNXR24096_i (EC 1.14.13.105), no gene assigned.
- DNA combined with exogenous DNA to form a recombinational junction ⇌ resolution of recombinational junction formation of two intact strands in the intracellular. MNXR19655_i (EC 3.1.22.4), encoded by MetaCyc_GH7H_382_MONOMER or MetaCyc_GH7H_574_MONOMER.
- (S)-4,5-dihydroxypentane-2,3-dione ⇌ (2R,4S)-2-methyl-2,4-dihydroxydihydrofuran-3-one in the intracellular. MNXR62124_i, no gene assigned.
- H2O + (2R,4S)-2-methyl-2,4-dihydroxydihydrofuran-3-one ⇌ (2R,4S)-2-methyltetrahydrofuran-2,3,3,4-tetrol in the intracellular. MNXR62125_i, no gene assigned.
- 2-acylglycerol ⇌ a monoacylglycerol in the intracellular. MNXR63184_i, no gene assigned.
- AMP + RNase II substrate with no poly-A tail ⇌ RNase II poly-A substrate mRNA in the intracellular. MNXR24324_i (EC 3.1.13.1), encoded by MetaCyc_GH7H_3156_MONOMER.
- H2O + an (S)-2-haloacid ⇌ (R)-2-hydroxyacid + halide in the intracellular. MNXR61477_i (EC 3.8.1.10, 3.8.1.2), encoded by MetaCyc_GH7H_435_MONOMER or MetaCyc_GH7H_553_MONOMER.
- a tRNA pseudouridine38-40 ⇌ a tRNA uridine38-40 in the intracellular. MNXR48354_i (EC 5.4.99.12), encoded by MetaCyc_GH7H_2113_MONOMER or MetaCyc_GH7H_2506_MONOMER.
- cyclic- 3,4-O-oxalyl-L-threonate ⇌ cyclic-2,3-O-oxalyl-L-threonate in the intracellular. MNXR22400_i, no gene assigned.
- 2,3-diketogulonate ⇌ 2-carboxy-L-xylonolactone in the intracellular. MNXR22398_i, no gene assigned.
- H2O + 2-carboxy-L-xylonolactone ⇌ H(+) + 2-carboxy-L-threo-pentonate in the intracellular. MNXR22399_i, no gene assigned.
- ADP + single-stranded DNA + phosphate ⇌ a supercoiled duplex DNA + ATP in the intracellular. MNXR63871_i, encoded by MetaCyc_GH7H_330_MONOMER or MetaCyc_GH7H_1099_MONOMER or MetaCyc_GH7H_1323_MONOMER or MetaCyc_GH7H_2121_MONOMER or MetaCyc_GH7H_2397_MONOMER or MetaCyc_GH7H_2404_MONOMER or MetaCyc_GH7H_3129_MONOMER.
- H(+) + UDP-N-acetylmuramoyl-L-alanyl-D-gamma-glutamyl-meso-2,6-diaminoheptanedioate(4-) + ADP + phosphate ⇌ ATP + UDP-N-acetyl-alpha-D-muramate + L-Ala-D-Glu-meso-A2pm in the intracellular. MNXR56026_i (EC 6.3.2.-), encoded by MetaCyc_GH7H_2367_MONOMER.
- H2O + a protein-L-tyrosine phosphate ⇌ a [protein]-L-tyrosine + phosphate in the intracellular. MNXR20666_i (EC 3.1.3.48), encoded by MetaCyc_GH7H_1737_MONOMER.
- H2O + 5-chloro-4-hydroxy-2-oxopentanoate ⇌ 5-chloro-5-deoxy-D-ribonate in the intracellular. MNXR21669_i (EC 4.2.1.-), encoded by MetaCyc_GH7H_2279_MONOMER.
- H(+) + D-hexose 6-phosphate + ADP ⇌ D-hexose + ATP in the intracellular. ATP:D-hexose 6-phosphotransferase (EC 2.7.1.1), encoded by MetaCyc_GH7H_3047_MONOMER. KEGG R02848.
- a cis-Δ3-decenoyl-[acp] ⇌ a trans-Δ2-decenoyl-[acp] in the intracellular. MNXR20037_i (EC 5.3.3.14), no gene assigned.
- glycolaldehyde + 2-amino-6-(hydroxymethyl)-7,8-dihydropteridin-4-ol ⇌ 7,8-dihydromonapterin in the intracellular. MNXR62226_i (EC 4.1.2.25), encoded by MetaCyc_GH7H_360_MONOMER.
- H2O + peptidoglycan D-alanyl-DAP crosslink ⇌ peptidoglycan tetrapeptide, glycan chain 1 + peptidoglycan tetrapeptide, glycan chain 2 in the intracellular. MNXR49853_i (EC 3.4.-.-), encoded by MetaCyc_GH7H_1712_MONOMER.
- an epoxyqueuosine34 in tRNA ⇌ queuosine at position 34 of a tRNA in the intracellular. MNXR49556_i, encoded by MetaCyc_GH7H_1587_MONOMER.
- 10-formyltetrahydrofolate-4a-carbinolamine: C20H21N7O8 ⇌ q-10-formyldihydrofolate: C20H19N7O7 + H2O in the intracellular. RXN-13908, encoded by MetaCyc_GH7H_358_MONOMER.
- putrescine + spermidine(3+) ⇌ sym-homospermidinium(3+) + propane-1,3-diamine in the intracellular. Spermidine:putrescine 4-aminobutyltransferase (propane-1,3-diamine-forming) (EC 2.5.1.44, 2.5.1.45), encoded by MetaCyc_GH7H_1534_MONOMER. KEGG R01919.
- single-stranded DNA ⇌ a short RNA Segment in the intracellular. MNXR63873_i (EC 2.7.7.-), encoded by MetaCyc_GH7H_260_MONOMER.
- a DNA segment ⇌ a DNA segment in reverse orientation in the intracellular. MNXR24194_i (EC 5.99.1.-), encoded by MetaCyc_GH7H_239_MONOMER.
- H(+) + GMP(3-) + adenosylcobalamin 5'-phosphate ⇌ adenosylcobinamide-GDP + alpha-ribazole 5'-phosphate(2-) in the intracellular. MNXR11325_i (EC 2.7.8.26), encoded by MetaCyc_GH7H_2915_MONOMER.
- glycine + L-tyrosine zwitterion + L-aspartate(1-) + L-lysinium(1+) + L-threonine zwitterion + L-isoleucine zwitterion + L-leucine zwitterion + L-valine zwitterion + L-argininium(1+) + L-asparagine zwitterion + glutamate(1-) + L-glutamine zwitterion + L-proline + L-histidine zwitterion + L-alanine zwitterion + L-serine + L-cysteine zwitterion + L-methionine zwitterion + L-phenylalanine + L-tryptophan zwitterion + AMP + GMP(3-) + CMP + UMP(2-) + dAMP + dGMP(2-) + dCMP(2-) + dTMP + glycogen + ATP → ADP + phosphate + biomass in the biomass. BIOMASS_REACTION, no gene assigned.
- ATP + long chain polyphosphate ⇌ long chain polyphosphate + ADP in the intracellular. MNXR20651_i (EC 2.7.4.1), encoded by MetaCyc_GH7H_3030_MONOMER.
- polypeptide ⇌ 2 polypeptide in the intracellular. MNXR19827_i (EC 3.4.11.-, 3.4.11.2, 3.4.21.-), encoded by MetaCyc_GH7H_1501_MONOMER.